Sterol Biosynthesis in an organism or community that the file does not name
Subsystem of SRR9220302.asm1 (Gibbons-Lab/2021_microbiome_course_data), a genome-scale metabolic model of an organism or community that the file does not name. It holds 4 reactions and 1 gene.
The model file names no subsystems; reactions are grouped by the subsystem or pathway that their identifiers have in BiGG, VMH, KEGG or MetaCyc, so a group may be only a fragment of its pathway.

- CoA + R Mevalonate + 2 NADP+ <-> 2 H+ + Hydroxymethylglutaryl CoA + 2 NADPH in the cytosol. Hydroxymethylglutaryl CoA reductase (EC 1.1.1.34), no gene assigned. MetaNetX MNXR100659.
- ATP + R Mevalonate -> R 5 Phosphomevalonate + ADP + H+ in the cytosol. Mevalonate kinase  atp (EC 2.7.1.36), encoded by k141_73_42. Rhea 17065, 17066; KEGG R02245; MetaNetX MNXR101495.
- R 5 Phosphomevalonate + ATP -> R 5 Diphosphomevalonate + ADP in the cytosol. Phosphomevalonate kinase (EC 2.7.4.2), no gene assigned. Rhea 16341, 16342; KEGG R03245; MetaNetX MNXR103043.
- R 5 Diphosphomevalonate + ATP -> ADP + CO2 + Isopentenyl diphosphate + Phosphate in the cytosol. Diphosphomevalonate decarboxylase (EC 4.1.1.33), no gene assigned. Rhea 23732, 23733; KEGG R01121; MetaNetX MNXR97776.